TRPSYN-PWY2 in an organism or community that the file does not name
Subsystem of 380_genome (pavan-kumar-s/community_modelling), a genome-scale metabolic model of an organism or community that the file does not name. It holds 8 reactions and 7 genes.

1. chorismate pyruvate-lyase (amino-accepting; anthranilate-forming) (rxn00726_c0), EC 4.1.3.27
   NH3 + Chorismate -> H2O + H+ + Pyruvate + Anthranilate  (cytosol)
   Genes: NODE_7_101913_103337 and NODE_7_103355_103930

2. N-(5-Phospho-D-ribosyl)anthranilate:pyrophosphate phosphoribosyl-transferase (rxn00791_c0), EC 2.4.2.18
   PRPP + Anthranilate -> PPi + H+ + N-5-phosphoribosyl-anthranilate  (cytosol)
   Genes: NODE_7_103983_104993

3. N-(5-Phospho-beta-D-ribosyl)anthranilate ketol-isomerase (rxn02508_c0), EC 5.3.1.24
   N-5-phosphoribosyl-anthranilate <-> 1-(2-carboxyphenylamino)-1-deoxyribulose 5-phosphate  (cytosol)

4. 1-(2-Carboxyphenylamino)-1-deoxy-D-ribulose-5-phosphate carboxy-lyase(cyclizing) (rxn02507_c0), EC 4.1.1.48
   H+ + 1-(2-carboxyphenylamino)-1-deoxyribulose 5-phosphate -> H2O + CO2 + Indoleglycerol phosphate  (cytosol)
   Genes: NODE_7_105159_105773

5. (1S,2R)-1-C-(indol-3-yl)glycerol 3-phosphate D-glyceraldehyde-3-phosphate-lyase (rxn01682_c0), EC 4.2.1.20
   Indoleglycerol phosphate <-> indol + Glyceraldehyde3-phosphate  (cytosol)
   Genes: NODE_7_107668_108327 and NODE_7_106458_107612

6. L-serine hydro-lyase (adding indole; L-tryptophan-forming) (rxn00474_c0), EC 4.2.1.20
   L-Serine + indol -> H2O + L-Tryptophan  (cytosol)
   Genes: NODE_7_107668_108327 and NODE_7_106455_107669

7. L-serine hydro-lyase [adding 1-C-(indol-3-yl)glycerol 3-phosphate; L-tryptophan and glyceraldehyde-3-phosphate-forming] (rxn01964_c0), EC 4.2.1.20
   L-Serine + Indoleglycerol phosphate -> H2O + L-Tryptophan + Glyceraldehyde3-phosphate  (cytosol)
   Genes: NODE_7_107668_108327 and NODE_7_106458_107612

8. Chorismate pyruvate-lyase (amino-accepting) (rxn00727_c0), EC 4.1.3.27
   L-Glutamine + Chorismate -> H+ + Pyruvate + L-Glutamate + Anthranilate  (cytosol)
   Genes: NODE_7_101913_103337 and NODE_7_103355_103930